# Phosphatidylcholine Biosynthesis PC(15:1(9Z)/20:1(13Z)) (SMP0002648, PW002918)

Organism: Saccharomyces cerevisiae
Category: Metabolite Pathway / Metabolic

## Summary
Phosphatidyl ethanolamine reacts with S-adenosylmethionine through a phosphatdylethanolamine N-methyltransferase resulting in the release of hydrogen ion and S-adenosylhomocysteine an a PE-NMe. The PE-NMe reacts with S'-adenosylmethionine through a phosphotidyl-N-methylethanolamine N-methyltransferase resulting in the release of hydrogen ion, s-adenosylhomocysteine and PE-NMe2. The PE-NMe2 reacts with s-adenosylmethionine through a phosphotidyl-N-methylethanolamine N-methyltransferase resuilting in the release of hydrogen ion, s-adenosylhomocysteine and PC

## Steps
1. PE(15:1(9Z)/20:1(13Z)) + S-Adenosylmethionine => S-Adenosylhomocysteine + Hydrogen Ion + PE-NMe(15:1(9Z)/20:1(13Z)); catalyst: Phosphatidylethanolamine N-methyltransferase (CHO2); EC 2.1.1.17
2. PE-NMe(15:1(9Z)/20:1(13Z)) + S-Adenosylmethionine => S-Adenosylhomocysteine + PE-NMe2(15:1(9Z)/20:1(13Z)) + Hydrogen Ion; catalyst: Phosphatidyl-N-methylethanolamine N-methyltransferase (OPI3); EC 2.1.1.17,2.1.1.71
3. PE-NMe2(15:1(9Z)/20:1(13Z)) + S-Adenosylmethionine => S-Adenosylhomocysteine + Hydrogen Ion + PC(15:1(9Z)/20:1(13Z)); catalyst: Phosphatidyl-N-methylethanolamine N-methyltransferase (OPI3)

## Proteins
Phosphatidyl-N-methylethanolamine N-methyltransferase (OPI3, P05375); Phosphatidylethanolamine N-methyltransferase (CHO2, P05374)

## Metabolites
Hydrogen Ion; PC(15:1(9Z)/20:1(13Z)); PE(15:1(9Z)/20:1(13Z)); PE-NMe(15:1(9Z)/20:1(13Z)); PE-NMe2(15:1(9Z)/20:1(13Z)); S-Adenosylhomocysteine; S-Adenosylmethionine

## References
PMID 20656373, PMID 11115895, PMID 16246068, PMID 8585325, PMID 2445736, PMID 9169869, PMID 8840504, PMID 8641269